A KEGG organism pathway
Organism: Monomorium pharaonis (pharaoh ant) (Eukaryotes > Animals > Insects > Hymenoptera) (part 7 of 9)
Projected from a reference pathway through KEGG orthologs, so not all of it need apply to this organism.

Further reactions:
* Heme <=> Heme O. Heme + H2O + trans,trans-Farnesyl diphosphate <=> Heme O + Diphosphate (R07411, EC 2.5.1.141). Catalysed by heme o synthase: Cox10 (105838858).
* Heme O <=> Heme A. Heme O + H2O + 2 Acceptor <=> Heme A + 2 Reduced acceptor (R07412, EC 1.17.99.9). Catalysed by heme a synthase: 105828949.
* L-Proline <=> Hydroxyproline. L-Proline + 2-Oxoglutarate + Oxygen <=> Hydroxyproline + Succinate + CO2 (R01252, EC 1.14.11.2). Catalysed by prolyl 4-hydroxylase: PH4alphaEFB (105836482).
* Hydroxyproline <=> L-1-Pyrroline-3-hydroxy-5-carboxylate. Hydroxyproline + NAD+ <=> L-1-Pyrroline-3-hydroxy-5-carboxylate + NADH + H+ (R03291, EC 1.5.1.2). Catalysed by pyrroline-5-carboxylate reductase: 105832449, P5cr.
* Hydroxyproline <=> L-1-Pyrroline-3-hydroxy-5-carboxylate. Hydroxyproline + NADP+ <=> L-1-Pyrroline-3-hydroxy-5-carboxylate + NADPH + H+ (R03293, EC 1.5.1.2). Catalysed by pyrroline-5-carboxylate reductase: 105832449, P5cr.
* alpha-D-Ribose 1-phosphate <=> D-Ribose 5-phosphate (R01057, EC 5.4.2.2, 5.4.2.7). Catalysed by phosphoglucomutase: Pgm1; phosphoglucomutase / phosphopentomutase: Pgm2a.
* UMP <=> Uridine. UMP + H2O <=> Uridine + Orthophosphate (R00963, EC 3.1.3.5). Catalysed by 5'-nucleotidase: Nt5b; 5'-nucleotidase: 105838003.
* UMP <=> Uridine. UTP + Uridine <=> UDP + UMP (R00967). Catalysed by uridine kinase: l(2)k01209, Uck.
* UMP <=> Uridine. GTP + Uridine <=> GDP + UMP (R00968, EC 2.7.1.48). Catalysed by uridine kinase: l(2)k01209, Uck.
* UMP <=> Uridine. ITP + Uridine <=> IDP + UMP (R00970). Catalysed by uridine kinase: l(2)k01209, Uck.
* UMP <=> Uridine. dGTP + Uridine <=> dGDP + UMP (R01880). Catalysed by uridine kinase: l(2)k01209, Uck.
* UMP <=> Uridine. dTTP + Uridine <=> dTDP + UMP (R02097). Catalysed by uridine kinase: l(2)k01209, Uck.
* UMP <=> Uridine. dCTP + Uridine <=> dCDP + UMP (R02327). Catalysed by uridine kinase: l(2)k01209, Uck.
* UMP <=> Uridine. dUTP + Uridine <=> dUDP + UMP (R02332). Catalysed by uridine kinase: l(2)k01209, Uck.
* Riboflavin <=> FMN. FMN + H2O <=> Riboflavin + Orthophosphate (R00548, EC 3.1.3.2). Catalysed by low molecular weight phosphotyrosine protein phosphatase: 105832238, 105832244; lysosomal acid phosphatase: 105828898, 105833435, 105836262.
* Thiamin diphosphate <=> Thiamin monophosphate. Thiamin diphosphate + H2O <=> Thiamin monophosphate + Orthophosphate (R00615, EC 3.6.1.15). Catalysed by nucleoside-triphosphatase: 105840236.
* Thiamin diphosphate <=> Thiamin triphosphate. Thiamin diphosphate + ADP <=> Thiamin triphosphate + AMP (R11319, EC 2.7.4.3). Catalysed by adenylate kinase: Ak1, 105832818, Ak2.
* 1-Phosphatidyl-D-myo-inositol <=> Inositol 1-phosphate. 1-Phosphatidyl-D-myo-inositol + H2O <=> Inositol 1-phosphate + 1,2-Diacyl-sn-glycerol (R03332, EC 3.1.4.11). Catalysed by phosphatidylinositol phospholipase C, gamma-1: sl; phosphatidylinositol phospholipase C, beta: Plc21C, 105830935, 105840064; phosphatidylinositol phospholipase C, epsilon: 105829082.
* Inositol 1-phosphate <=> myo-Inositol. Inositol 1-phosphate + H2O <=> myo-Inositol + Orthophosphate (R01185, EC 3.1.3.25). Catalysed by myo-inositol-1(or 4)-monophosphatase: 105831043, 105836732, 105836733, 105836734.
* myo-Inositol <=> 2,4,6/3,5-Pentahydroxycyclohexanone. myo-Inositol + NAD+ <=> 2,4,6/3,5-Pentahydroxycyclohexanone + NADH + H+ (R01183, EC 1.1.1.18). Catalysed by myo-inositol 2-dehydrogenase / D-chiro-inositol 1-dehydrogenase: 105834508.
* myo-Inositol + CDP-diacylglycerol <=> 1-Phosphatidyl-D-myo-inositol. CDP-diacylglycerol + myo-Inositol <=> CMP + 1-Phosphatidyl-D-myo-inositol (R01802, EC 2.7.8.11). Catalysed by CDP-diacylglycerol--inositol 3-phosphatidyltransferase: Pis (105840568).
* 1-Phosphatidyl-D-myo-inositol <=> 1-Phosphatidyl-1D-myo-inositol 3-phosphate. ATP + 1-Phosphatidyl-D-myo-inositol <=> ADP + 1-Phosphatidyl-1D-myo-inositol 3-phosphate (R03362, EC 2.7.1.137, 2.7.1.154). Catalysed by phosphatidylinositol 3-kinase: Pi3K59F (105829108); phosphatidylinositol-4-phosphate 3-kinase: Pi3K68D (105829544).
* 1-Phosphatidyl-D-myo-inositol <=> 1-Phosphatidyl-1D-myo-inositol 3-phosphate. 1-Phosphatidyl-1D-myo-inositol 3-phosphate + H2O <=> 1-Phosphatidyl-D-myo-inositol + Orthophosphate (R03363, EC 3.1.3.67). Catalysed by phosphatidylinositol-3,4,5-trisphosphate 3-phosphatase and dual-specificity protein phosphatase PTEN: Pten (105835031).
* 1-Phosphatidyl-D-myo-inositol <=> 1-Phosphatidyl-1D-myo-inositol 4-phosphate. 1-Phosphatidyl-1D-myo-inositol 4-phosphate + H2O <=> 1-Phosphatidyl-D-myo-inositol + Orthophosphate (R11680, EC 3.1.3.-). Catalysed by phosphatidylinositol 4-phosphatase: 105835144, 118648104; phosphatidylinositol 4-phosphatase: sp3 (105831755).
* 1-Phosphatidyl-1D-myo-inositol 4-phosphate <=> 1-Phosphatidyl-D-myo-inositol 4,5-bisphosphate. 1-Phosphatidyl-D-myo-inositol 4,5-bisphosphate + H2O <=> 1-Phosphatidyl-1D-myo-inositol 4-phosphate + Orthophosphate (R04404, EC 3.1.3.36). Catalysed by inositol polyphosphate 5-phosphatase INPP5B/F: Ocrl (105828885); inositol polyphosphate 5-phosphatase INPP5E: INPP5E (105833739); synaptojanin: Synj (105835932).
* 1-Phosphatidyl-1D-myo-inositol 4-phosphate <=> 1-Phosphatidyl-1D-myo-inositol 3,4-bisphosphate. ATP + 1-Phosphatidyl-1D-myo-inositol 4-phosphate <=> ADP + 1-Phosphatidyl-1D-myo-inositol 3,4-bisphosphate (R05795, EC 2.7.1.154). Catalysed by phosphatidylinositol-4-phosphate 3-kinase: Pi3K68D.
* (GlcN)1 (Ino(acyl)-P)1 (Man)3 (EtN)1 (P)1 <=> (GlcN)1 (Ino(acyl)-P)1 (Man)4 (EtN)1 (P)1. Dolichyl phosphate D-mannose + G00149 <=> Dolichyl phosphate + G00140 (R07129, EC 2.4.1.-). Catalysed by GPI mannosyltransferase 4: PIG-Z (105837025).
* (GlcN)1 (Ino(acyl)-P)1 (Man)4 (EtN)1 (P)1 <=> (GlcN)1 (Ino(acyl)-P)1 (Man)4 (EtN)2 (P)2. Phosphatidylethanolamine + G00140 <=> 1,2-Diacyl-sn-glycerol + G00141 (R05923, EC 2.7.-.-). Catalysed by GPI ethanolamine phosphate transferase 2/3 subunit F: PIG-F; GPI ethanolamine phosphate transferase 3 subunit O: PIG-O.
* (GlcN)1 (Ino(acyl)-P)1 (Man)4 (EtN)2 (P)2 <=> (GlcN)1 (Ino(acyl)-P)1 (Man)4 (EtN)3 (P)3. Phosphatidylethanolamine + G00141 <=> 1,2-Diacyl-sn-glycerol + G00151 (R05924, EC 2.7.-.-). Catalysed by GPI ethanolamine phosphate transferase 2/3 subunit F: PIG-F; ethanolamine phosphate transferase 2 subunit G: PIG-G.
* 2-Polyprenyl-6-methoxyphenol <=> 2-Polyprenyl-6-methoxy-1,4-benzoquinone. 2-Polyprenyl-6-methoxyphenol + Oxygen <=> 2-Polyprenyl-6-methoxy-1,4-benzoquinone + H2O (R08773, EC 1.14.13.-). Catalysed by 4-hydroxy-3-polyprenylbenzoate 5-hydroxylase / 2-methoxy-6-polyprenylphenol 4-hydroxylase: Coq6.
* 2-Polyprenyl-6-methoxy-1,4-benzoquinone <=> 2-Polyprenyl-3-methyl-6-methoxy-1,4-benzoquinone. 2-Polyprenyl-6-methoxy-1,4-benzoquinone + S-Adenosyl-L-methionine <=> 2-Polyprenyl-3-methyl-6-methoxy-1,4-benzoquinone + S-Adenosyl-L-homocysteine (R08774). Catalysed by 2-methoxy-6-polyprenyl-1,4-benzoquinol methylase: Coq5.
* 2-Polyprenyl-3-methyl-6-methoxy-1,4-benzoquinone <=> 2-Polyprenyl-3-methyl-5-hydroxy-6-methoxy-1,4-benzoquinone. 2-Polyprenyl-3-methyl-6-methoxy-1,4-benzoquinone + Reduced acceptor + Oxygen <=> 2-Polyprenyl-3-methyl-5-hydroxy-6-methoxy-1,4-benzoquinone + Acceptor + H2O (R08775, EC 1.14.13.-). Catalysed by 3-demethoxyubiquinol 3-hydroxylase: Coq7.
* L-Homocysteine <=> L-Methionine. S-Methyl-L-methionine + L-Homocysteine <=> 2 L-Methionine (R11063, EC 2.1.1.10). Catalysed by homocysteine S-methyltransferase: 105828563, 105835840.
* Sucrose <=> D-Glucose + D-Fructose. Sucrose + H2O <=> D-Fructose + D-Glucose (R00801, EC 3.2.1.20). Catalysed by alpha-glucosidase: 105828798, Hbg3 (105833482), 114254895; lysosomal alpha-glucosidase: 105831235.
* alpha,alpha-Trehalose <=> D-Glucose. alpha,alpha-Trehalose + H2O <=> 2 D-Glucose (R00010, EC 3.2.1.28). Catalysed by alpha,alpha-trehalase: 105831468, 105838980.
* UDP-glucose <=> alpha,alpha'-Trehalose 6-phosphate. UDP-glucose + alpha-D-Glucose 6-phosphate <=> UDP + alpha,alpha'-Trehalose 6-phosphate (R02737, EC 2.4.1.15). Catalysed by trehalose 6-phosphate synthase/phosphatase: Tps1 (105829043).
* alpha,alpha'-Trehalose 6-phosphate <=> alpha,alpha-Trehalose. alpha,alpha'-Trehalose 6-phosphate + H2O <=> alpha,alpha-Trehalose + Orthophosphate (R02778, EC 3.1.3.12). Catalysed by trehalose 6-phosphate synthase/phosphatase: Tps1.
* Cellulose <=> Cellodextrin. Cellulose + H2O <=> Cellulose + Cellodextrin (R11307, EC 3.2.1.4). Catalysed by endoglucanase: 105831215.
* Cellodextrin <=> Cellobiose (R11308, EC 3.2.1.4). Catalysed by endoglucanase: 105831215.
* UDP-glucuronate <=> D-Glucuronate. UDP-glucuronate + H2O <=> UDP + D-Glucuronate (R08615, EC 2.4.1.17). Catalysed by glucuronosyltransferase: 105830446, 105831147, 105832153, 105833950, 105833954, 105835919, Ugt50B3, 105840147, 114254820, 114255489, 118644526, 118645012, 118645015.
* D-Glucuronolactone <=> D-Glucarate. D-Glucuronolactone + NAD+ + 2 H2O <=> D-Glucarate + NADH + H+ (R02957, EC 1.2.1.3). Catalysed by aldehyde dehydrogenase (NAD+): 105837342, Aldh; aldehyde dehydrogenase family 7 member A1: Aldh7A1.
* L-Arabitol <=> L-Arabinose. L-Arabitol + NAD+ <=> L-Arabinose + NADH + H+ (R01758, EC 1.1.1.21). Catalysed by aldehyde reductase: 105838529.
* L-Arabitol <=> L-Arabinose. L-Arabitol + NADP+ <=> L-Arabinose + NADPH + H+ (R01759, EC 1.1.1.21). Catalysed by aldehyde reductase: 105838529.
* (GlcNAc)3 (Man)3 (Asn)1 <=> (GlcNAc)3 (LFuc)1 (Man)3 (Asn)1. GDP-L-fucose + G00014 <=> GDP + G10770 (R09319, EC 2.4.1.68). Catalysed by glycoprotein 6-alpha-L-fucosyltransferase: FucT6.
* (Gal)1 (GlcNAc)3 (LFuc)1 (Man)3 (Asn)1 <=> (Gal)1 (GlcNAc)2 (LFuc)1 (Man)3 (Asn)1. G13057 + H2O <=> N-Acetyl-D-glucosamine + G13058 (R09323, EC 3.2.1.52). Catalysed by hexosaminidase: 105833746, 105837641.
* (Gal)1 (GlcNAc)2 (LFuc)1 (Man)3 (Asn)1 <=> (Gal)1 (GlcNAc)2 (LFuc)2 (Man)3 (Asn)1. GDP-L-fucose + G13058 <=> GDP + G13059 (R09324, EC 2.4.1.-). Catalysed by alpha-1,3-fucosyltransferase: FucTC (105831520).
* (GlcNAc)3 (LFuc)1 (Man)3 (Asn)1 <=> (GlcNAc)3 (LFuc)2 (Man)3. GDP-L-fucose + G10770 <=> GDP + G05477 (R11318, EC 2.4.1.214). Catalysed by glycoprotein 3-alpha-L-fucosyltransferase: FucTA (105830600).
* (GlcNAc)3 (LFuc)2 (Man)3 <=> (GlcNAc)2 (LFuc)2 (Man)3 (Asn)1. G05477 + H2O <=> G10920 + N-Acetyl-D-glucosamine (R11317, EC 3.2.1.52). Catalysed by beta-hexosaminidase Fdl: fdl (105834465).
* (GlcNAc)4 (Man)3 (Xyl)1 (Asn)1 <=> (GlcNAc)4 (LFuc)1 (Man)3 (Xyl)1 (Asn)1. GDP-L-fucose + G00179 <=> GDP + G13056 (R09318, EC 2.4.1.214). Catalysed by glycoprotein 3-alpha-L-fucosyltransferase: FucTA.
* Indole-3-acetaldehyde <=> Indole-3-acetate. Indole-3-acetaldehyde + NAD+ + H2O <=> Indole-3-acetate + NADH + H+ (R02678, EC 1.2.1.3). Catalysed by aldehyde dehydrogenase (NAD+): 105837342, Aldh; aldehyde dehydrogenase family 7 member A1: Aldh7A1.
* Formylanthranilate <=> Anthranilate. Formylanthranilate + H2O <=> Formate + Anthranilate (R00988, EC 3.5.1.9). Catalysed by arylformamidase: KFase.
* L-Kynurenine <=> 4-(2-Aminophenyl)-2,4-dioxobutanoate. L-Kynurenine + 2-Oxoglutarate <=> 4-(2-Aminophenyl)-2,4-dioxobutanoate + L-Glutamate (R01956, EC 2.6.1.7). Catalysed by kynurenine---oxoglutarate transaminase / cysteine-S-conjugate beta-lyase / glutamine---phenylpyruvate transaminase: Kyat; kynurenine/2-aminoadipate aminotransferase: 105839941.
* 3-Hydroxyanthranilate <=> Cinnavalininate. 2 3-Hydroxyanthranilate + 4 Oxygen <=> Cinnavalininate + 2 Superoxide + 2 Hydrogen peroxide + 2 H+ (R02670, EC 1.11.1.6). Catalysed by catalase: Cat.
* Nicotinate D-ribonucleotide <=> Nicotinate. Nicotinate D-ribonucleotide + Diphosphate + ADP + Orthophosphate <=> Nicotinate + 5-Phospho-alpha-D-ribose 1-diphosphate + ATP + H2O + H+ (R01724, EC 6.3.4.21). Catalysed by nicotinate phosphoribosyltransferase: Naprt (105831654), 118648099.
* Nicotinate D-ribonucleotide <=> Nicotinate D-ribonucleoside. Nicotinate D-ribonucleotide + H2O <=> Nicotinate D-ribonucleoside + Orthophosphate (R03346, EC 3.1.3.5). Catalysed by 5'-nucleotidase: Nt5b; 5'-nucleotidase: 105838003.
* Nicotinate D-ribonucleoside <=> Nicotinate. Nicotinate D-ribonucleoside + Orthophosphate <=> Nicotinate + alpha-D-Ribose 1-phosphate + H+ (R02295, EC 2.4.2.1). Catalysed by purine-nucleoside phosphorylase: 105839742.
* Nicotinate D-ribonucleotide <=> Nicotinate D-ribonucleoside. Nicotinate D-ribonucleotide + ADP <=> Nicotinate D-ribonucleoside + ATP (R03347, EC 2.7.1.173). Catalysed by nicotinamide/nicotinate riboside kinase: Nrk1 (105832360).
* NAD+ <=> Nicotinamide. NAD+ + H2O <=> Nicotinamide + ADP-ribose (R00102, EC 3.2.2.6). Catalysed by NAD(+) hydrolase SARM1: Sarm (105839687).
* NAD+ <=> NADP+. ATP + NAD+ <=> ADP + NADP+ (R00104, EC 2.7.1.23). Catalysed by NAD+ kinase: 105831039, Nadk2 (105835953).
* NAD+ <=> Nicotinamide. NAD+ + Histone N6-acetyl-L-lysine + H2O <=> Nicotinamide + Histone-L-lysine + O-Acetyl-ADP-ribose + H+ (R10633, EC 2.3.1.286). Catalysed by NAD-dependent protein deacetylase sirtuin 1: Sirt1 (105839964); NAD-dependent protein deacetylase sirtuin 2: Sirt2 (105832557); NAD-dependent protein deacetylase/lipoamidase sirtuin 4: Sirt4 (105839043); NAD-dependent protein deacetylase sirtuin 5: 105834705; NAD-dependent protein deacetylase sirtuin 6: Sirt6 (105836403); NAD-dependent protein deacetylase sirtuin 7: Sirt7 (105837803).
* NAD+ <=> Nicotinamide. NAD+ + Protein N6-acetyl-L-lysine + H2O <=> Nicotinamide + Protein lysine + O-Acetyl-ADP-ribose + H+ (R10634, EC 2.3.1.286). Catalysed by NAD-dependent protein deacetylase sirtuin 1: Sirt1; NAD-dependent protein deacetylase sirtuin 2: Sirt2; NAD-dependent protein deacetylase/lipoamidase sirtuin 4: Sirt4; NAD-dependent protein deacetylase sirtuin 5: 105834705; NAD-dependent protein deacetylase sirtuin 6: Sirt6; NAD-dependent protein deacetylase sirtuin 7: Sirt7.
* dGDP <=> dGTP. dGTP + Pyruvate <=> dGDP + Phosphoenolpyruvate (R01858, EC 2.7.1.40). Catalysed by pyruvate kinase: 105834558.
* dGDP <=> dGMP. ATP + dGMP <=> ADP + dGDP (R02090, EC 2.7.4.8). Catalysed by guanylate kinase: 105834021.
* dCDP <=> dCMP. ATP + dCMP <=> ADP + dCDP (R01665, EC 2.7.4.14). Catalysed by UMP-CMP kinase: Dak1.
* Links Enzyme N6-(lipoyl)lysine + 4-Methyl-2-oxopentanoate and [Dihydrolipoyllysine-residue (2-methylpropanoyl)transferase] S-(3-methylbutanoyl)dihydrolipoyllysine. 4-Methyl-2-oxopentanoate + Enzyme N6-(lipoyl)lysine <=> [Dihydrolipoyllysine-residue (2-methylpropanoyl)transferase] S-(3-methylbutanoyl)dihydrolipoyllysine + CO2 (R01702, EC 1.2.4.4). Catalysed by 2-oxoisovalerate dehydrogenase E1 component subunit alpha: BckdhA; 2-oxoisovalerate dehydrogenase E1 component subunit beta: BckdhB.
* Ascorbate <=> Dehydroascorbate. Oxygen + 2 Ascorbate <=> 2 Dehydroascorbate + 2 H2O (R00068, EC 1.10.3.3). Catalysed by L-ascorbate oxidase: 105832550.
* L-Arginine <=> N(omega)-Hydroxyarginine. L-Arginine + Oxygen + NADPH + H+ <=> N(omega)-Hydroxyarginine + NADP+ + H2O (R00558, EC 1.14.13.39). Catalysed by nitric-oxide synthase, brain: Nos (105829748).
* N(omega)-Hydroxyarginine <=> Nitric oxide. NADPH + 2 N(omega)-Hydroxyarginine + 2 Oxygen + H+ <=> NADP+ + 2 Nitric oxide + 2 L-Citrulline + 2 H2O (R00111, EC 1.14.13.39). Catalysed by nitric-oxide synthase, brain: Nos.
* 4-Aminobutanoate <=> Homocarnosine. Homocarnosine + H2O <=> 4-Aminobutanoate + L-Histidine (R01992, EC 3.4.13.18). Catalysed by cytosolic nonspecific dipeptidase: Cndp2.
* D-Arginine <=> 5-Guanidino-2-oxopentanoate. D-Arginine + H2O + Oxygen <=> 5-Guanidino-2-oxopentanoate + Ammonia + Hydrogen peroxide (R02923, EC 1.4.3.3). Catalysed by D-amino-acid oxidase: Daao2.
* L-Citrulline <=> L-Arginine. 2 L-Arginine + 4 Oxygen + 3 NADPH + 3 H+ <=> 2 Nitric oxide + 2 L-Citrulline + 3 NADP+ + 4 H2O (R00557, EC 1.14.13.39). Catalysed by nitric-oxide synthase, brain: Nos.
* Pyridoxal phosphate <=> Pyridoxamine phosphate. Pyridoxamine phosphate + H2O + Oxygen <=> Pyridoxal phosphate + Ammonia + Hydrogen peroxide (R00277, EC 1.4.3.5). Catalysed by pyridoxamine 5'-phosphate oxidase: 105832075, 105840783.
* Pyridoxamine phosphate <=> Pyridoxamine. ATP + Pyridoxamine <=> ADP + Pyridoxamine phosphate (R02493, EC 2.7.1.35). Catalysed by pyridoxine kinase: Pdxk.
* Pyridoxamine phosphate <=> Pyridoxamine. Pyridoxamine + Orthophosphate <=> Pyridoxamine phosphate + H2O (R02494, EC 3.1.3.74). Catalysed by pyridoxal phosphate phosphatase PHOSPHO2: 105836592.
* D-Glucono-1,5-lactone <=> D-Glucose. D-Glucose + Quinone <=> D-Glucono-1,5-lactone + Hydroquinone (R00305, EC 1.1.5.9). Catalysed by glucose 1-dehydrogenase (FAD, quinone): 105831214, 105837234.
* Androstenedione <=> 5alpha-Androstane-3,17-dione. 5alpha-Androstane-3,17-dione + NADP+ <=> Androstenedione + NADPH + H+ (R10242, EC 1.3.1.22). Catalysed by 3-oxo-5-alpha-steroid 4-dehydrogenase 3 / polyprenol reductase: 105828866, 105838316.
* Androsterone <=> Androsterone glucuronide. Androsterone + UDP-glucuronate <=> Androsterone glucuronide + UDP (R02478, EC 2.4.1.17). Catalysed by glucuronosyltransferase: 105830446, 105831147, 105832153, 105833950, 105833954, 105835919, Ugt50B3, 105840147, 114254820, 114255489, 118644526, 118645012, 118645015.
* Estrone <=> Estradiol-17beta. Estradiol-17beta + NAD+ <=> Estrone + NADH + H+ (R02352, EC 1.1.1.62). Catalysed by 17beta-estradiol 17-dehydrogenase / very-long-chain 3-oxoacyl-CoA reductase: spidey (105833102); 17beta-estradiol 17-dehydrogenase / 3alpha(17beta)-hydroxysteroid dehydrogenase (NAD+) / 3-oxoacyl-[acyl-carrier protein] reductase alpha subunit: 105830798.
* Estriol <=> 16alpha-Hydroxyestrone. Estriol + NAD+ <=> 16alpha-Hydroxyestrone + NADH + H+ (R04681, EC 1.1.1.62). Catalysed by 17beta-estradiol 17-dehydrogenase / very-long-chain 3-oxoacyl-CoA reductase: spidey; 17beta-estradiol 17-dehydrogenase / 3alpha(17beta)-hydroxysteroid dehydrogenase (NAD+) / 3-oxoacyl-[acyl-carrier protein] reductase alpha subunit: 105830798.
* Estriol <=> 16alpha-Hydroxyestrone. Estriol + NADP+ <=> 16alpha-Hydroxyestrone + NADPH + H+ (R04682, EC 1.1.1.62). Catalysed by 17beta-estradiol 17-dehydrogenase / very-long-chain 3-oxoacyl-CoA reductase: spidey; 17beta-estradiol 17-dehydrogenase / 3alpha(17beta)-hydroxysteroid dehydrogenase (NAD+) / 3-oxoacyl-[acyl-carrier protein] reductase alpha subunit: 105830798.
* Estrone <=> Estradiol-17beta. Estradiol-17beta + NADP+ <=> Estrone + NADPH + H+ (R02353, EC 1.1.1.62). Catalysed by 17beta-estradiol 17-dehydrogenase / very-long-chain 3-oxoacyl-CoA reductase: spidey; 17beta-estradiol 17-dehydrogenase / 3alpha(17beta)-hydroxysteroid dehydrogenase (NAD+) / 3-oxoacyl-[acyl-carrier protein] reductase alpha subunit: 105830798.
* Thymidine <=> dTMP. ATP + Thymidine <=> ADP + dTMP (R01567, EC 2.7.1.145). Catalysed by deoxynucleoside kinase: 105836053, dnk, 118648111.
* Thymidine <=> dTMP. dTMP + H2O <=> Thymidine + Orthophosphate (R01569, EC 3.1.3.5, 3.1.3.89). Catalysed by 5'-nucleotidase: Nt5b; 5'-deoxynucleotidase: 105832095; 5'-nucleotidase: 105838003.
* Biotin <=> Biotinyl-5'-AMP. ATP + Biotin <=> Diphosphate + Biotinyl-5'-AMP (R01074, EC 6.3.4.10, 6.3.4.11, 6.3.4.15, 6.3.4.9). Catalysed by biotin---protein ligase: Hcs (105832368).
* Biotinyl-5'-AMP <=> Holo-[carboxylase]. Biotinyl-5'-AMP + Apo-[carboxylase] <=> AMP + Holo-[carboxylase] (R05145, EC 6.3.4.10, 6.3.4.11, 6.3.4.15, 6.3.4.9). Catalysed by biotin---protein ligase: Hcs.
* HCO3- <=> CO2. HCO3- + H+ <=> CO2 + H2O (R10092, EC 4.2.1.1). Catalysed by carbonic anhydrase: 105829324, 105830330, 105830338, CAH1 (105832344), 105832872, 105832874, 105833231; carbonic anhydrase: CAHbeta (105835547).
* Starch <=> Dextrin. Starch <=> Dextrin + Maltose (R02112, EC 3.2.1.1). Catalysed by alpha-amylase: 105839346, 105839347.
* Maltodextrin <=> Maltose. Maltodextrin + H2O <=> Maltose (R11262, EC 3.2.1.1). Catalysed by alpha-amylase: 105839346, 105839347.
* Maltose <=> D-Glucose. Maltose + H2O <=> 2 D-Glucose (R00028, EC 3.2.1.20). Catalysed by alpha-glucosidase: 105828798, Hbg3, 114254895; lysosomal alpha-glucosidase: 105831235.
* S-Adenosyl-L-homocysteine <=> S-Adenosyl-L-methionine. S-Adenosyl-L-methionine + Glycine <=> S-Adenosyl-L-homocysteine + Sarcosine (R00367, EC 2.1.1.20). Catalysed by glycine N-methyltransferase: Gnmt (105837902).
* 6-Pyruvoyltetrahydropterin <=> 6-Lactoyl-5,6,7,8-tetrahydropterin. 6-Lactoyl-5,6,7,8-tetrahydropterin + NADP+ <=> 6-Pyruvoyltetrahydropterin + NADPH + H+ (R04285, EC 1.1.1.184, 1.1.1.21). Catalysed by aldehyde reductase: 105838529; carbonyl reductase 1: 105834151.
* 6-Lactoyl-5,6,7,8-tetrahydropterin <=> Tetrahydrobiopterin. Tetrahydrobiopterin + NADP+ <=> 6-Lactoyl-5,6,7,8-tetrahydropterin + NADPH + H+ (R01813, EC 1.1.1.153). Catalysed by sepiapterin reductase: Sptr.
* Tetrahydrobiopterin <=> Dihydrobiopterin. Dihydrobiopterin + NADH + H+ <=> Tetrahydrobiopterin + NAD+ (R01793, EC 1.5.1.34). Catalysed by dihydropteridine reductase: Dhpr (105841141).
* 7,8-Dihydrobiopterin <=> Sepiapterin. 7,8-Dihydrobiopterin + NADP+ <=> Sepiapterin + NADPH + H+ (R02975, EC 1.1.1.153, 1.1.1.184). Catalysed by sepiapterin reductase: Sptr; carbonyl reductase 1: 105834151.
* Tetrahydrobiopterin <=> Dihydrobiopterin. Dihydrobiopterin + NADPH + H+ <=> Tetrahydrobiopterin + NADP+ (R01794, EC 1.5.1.34). Catalysed by dihydropteridine reductase: Dhpr.
* Tetrahydrobiopterin <=> 4a-Hydroxytetrahydrobiopterin. L-Phenylalanine + Tetrahydrobiopterin + Oxygen <=> L-Tyrosine + 4a-Hydroxytetrahydrobiopterin (R07211, EC 1.14.16.1). Catalysed by phenylalanine-4-hydroxylase: Hn.
* 4a-Hydroxytetrahydrobiopterin <=> Dihydrobiopterin. 4a-Hydroxytetrahydrobiopterin <=> Dihydrobiopterin + H2O (R04734, EC 4.2.1.96). Catalysed by 4a-hydroxytetrahydrobiopterin dehydratase: Pcd (105838513).
* Tetrahydrobiopterin <=> 4a-Hydroxytetrahydrobiopterin. L-Tyrosine + Tetrahydrobiopterin + Oxygen <=> 3,4-Dihydroxy-L-phenylalanine + 4a-Hydroxytetrahydrobiopterin (R07212, EC 1.14.16.2). Catalysed by tyrosine 3-monooxygenase: ple.
* Tetrahydrobiopterin <=> 4a-Hydroxytetrahydrobiopterin. L-Tryptophan + Tetrahydrobiopterin + Oxygen <=> 5-Hydroxy-L-tryptophan + 4a-Hydroxytetrahydrobiopterin (R07213, EC 1.14.16.4). Catalysed by tryptophan 5-monooxygenase: Trhn.
* Tetrahydrobiopterin <=> 6-(1'-Hydroxy-2'-oxopropyl)-tetrahydropterin. Tetrahydrobiopterin + NADP+ <=> 6-(1'-Hydroxy-2'-oxopropyl)-tetrahydropterin + NADPH + H+ (R11764, EC 1.1.1.21). Catalysed by aldehyde reductase: 105838529.
* 6-(1'-Hydroxy-2'-oxopropyl)-tetrahydropterin <=> 6-Pyruvoyltetrahydropterin. 6-(1'-Hydroxy-2'-oxopropyl)-tetrahydropterin + NADP+ <=> 6-Pyruvoyltetrahydropterin + NADPH + H+ (R11763, EC 1.1.1.153). Catalysed by sepiapterin reductase: Sptr.
* Tetrahydrobiopterin <=> 7,8-Dihydrobiopterin. Tetrahydrobiopterin + NADP+ <=> 7,8-Dihydrobiopterin + NADPH + H+ (R11765, EC 1.5.1.3). Catalysed by dihydrofolate reductase: Dhfr.
* N-Acetylneuraminate <=> N-Acetyl-D-mannosamine. N-Acetylneuraminate <=> N-Acetyl-D-mannosamine + Pyruvate (R01811, EC 4.1.3.3). Catalysed by N-acetylneuraminate lyase: 105829081, 105831372.
* Very-long-chain acyl-CoA <=> Very-long-chain trans-2,3-dehydroacyl-CoA. Very-long-chain acyl-CoA + NADP+ <=> Very-long-chain trans-2,3-dehydroacyl-CoA + NADPH + H+ (R10828, EC 1.3.1.93). Catalysed by very-long-chain enoyl-CoA reductase: Sc2 (105834618).
* Sphinganine <=> Sphinganine 1-phosphate. ATP + Sphinganine <=> ADP + Sphinganine 1-phosphate (R02976, EC 2.7.1.91). Catalysed by sphingosine kinase: Sk2.
* Sphinganine 1-phosphate <=> Ethanolamine phosphate. Sphinganine 1-phosphate <=> Ethanolamine phosphate + Hexadecanal (R02464, EC 4.1.2.27). Catalysed by sphinganine-1-phosphate aldolase: Sply.
* Ethanolamine phosphate <=> Acetaldehyde. Ethanolamine phosphate + H2O <=> Acetaldehyde + Ammonia + Orthophosphate (R00748, EC 4.2.3.2). Catalysed by ethanolamine-phosphate phospho-lyase: 105835917.
* Sphinganine <=> Dihydroceramide. Dihydroceramide + H2O <=> Fatty acid + Sphinganine (R06518, EC 3.5.1.23). Catalysed by neutral ceramidase: CDase.
* Sphinganine <=> Sphinganine 1-phosphate. Sphinganine 1-phosphate + H2O <=> Sphinganine + Orthophosphate (R06520, EC 3.1.3.4). Catalysed by phospholipid phosphatase: 105829990; sphingosine-1-phosphate phosphatase 1: 105827809.
* Phytosphingosine <=> Phytoceramide. Phytoceramide + H2O <=> Fatty acid + Phytosphingosine (R06528, EC 3.5.1.23). Catalysed by neutral ceramidase: CDase.
* N-Acylsphingosine <=> Ceramide 1-phosphate. ATP + N-Acylsphingosine <=> ADP + Ceramide 1-phosphate (R01495, EC 2.7.1.138). Catalysed by ceramide kinase: Cerk (105829938).
* N-Acylsphingosine <=> Sphingosine. Acyl-CoA + Sphingosine <=> CoA + N-Acylsphingosine (R01496, EC 2.3.1.291). Catalysed by sphingoid base N-palmitoyltransferase: schlank.
* Sphingosine <=> Sphingosine 1-phosphate. Sphingosine 1-phosphate + H2O <=> Sphingosine + Orthophosphate (R06521, EC 3.1.3.4). Catalysed by phospholipid phosphatase: 105829990; sphingosine-1-phosphate phosphatase 1: 105827809.
* N-Acylsphingosine <=> Glucosylceramide. Glucosylceramide + H2O <=> D-Glucose + N-Acylsphingosine (R01498, EC 3.2.1.45). Catalysed by glucosylceramidase: 105828778, 105832413.
* N-Acylsphingosine <=> Sphingomyelin. Sphingomyelin + H2O <=> N-Acylsphingosine + Choline phosphate (R02541, EC 3.1.4.12). Catalysed by sphingomyelin phosphodiesterase: 105835982, 114253702; sphingomyelin phosphodiesterase 2: nSMase (105833655); sphingomyelin phosphodiesterase 4: 105840285.
* N-Acylsphingosine <=> Ceramide 1-phosphate. Ceramide 1-phosphate + H2O <=> N-Acylsphingosine + Orthophosphate (R06522, EC 3.1.3.4). Catalysed by phospholipid phosphatase: 105829990; sphingosine-1-phosphate phosphatase 1: 105827809.
* N-Acylsphingosine <=> Sphingomyelin. N-Acylsphingosine + Phosphatidylcholine <=> Sphingomyelin + 1,2-Diacyl-sn-glycerol (R08969, EC 2.7.8.27). Catalysed by sphingomyelin synthase / ceramide phosphoethanolamine synthase / phosphatidylethanolamine phospholipase C: 105835730.
* S-(Hydroxymethyl)glutathione <=> S-Formylglutathione. S-(Hydroxymethyl)glutathione + NAD+ <=> S-Formylglutathione + NADH + H+ (R06983, EC 1.1.1.284). Catalysed by S-(hydroxymethyl)glutathione dehydrogenase / alcohol dehydrogenase: Fdh.
* S-Formylglutathione <=> Formate. S-Formylglutathione + H2O <=> Formate + Glutathione (R00527, EC 3.1.2.12). Catalysed by S-formylglutathione hydrolase: 105836720.
* (GlcNAc)2 (Man)5 (Asn)1 <=> (GlcNAc)3 (Man)5 (Asn)1. UDP-N-acetyl-D-glucosamine + G00012 <=> UDP + G00013 (R05983, EC 2.4.1.101). Catalysed by alpha-1,3-mannosyl-glycoprotein beta-1,2-N-acetylglucosaminyltransferase: Mgat1 (105831741).
* (GalNAc)2 (GlcA)1 (S)2 <=> DWA-2. G12336 + H2O <=> DWA-2 + N-Acetylgalactosamine 4-sulfate (R07825, EC 3.2.1.35). Catalysed by hyaluronoglucosaminidase: 105831859.
* Molybdoenzyme molybdenum cofactor <=> Thio-molybdenum cofactor. Molybdoenzyme molybdenum cofactor + L-Cysteine + Reduced acceptor + H+ <=> Thio-molybdenum cofactor + L-Alanine + H2O + Acceptor (R11583, EC 2.8.1.9). Catalysed by molybdenum cofactor sulfurtransferase: mal (105836664).
* gamma-L-Glutamyl-L-cysteine <=> 5-Oxoproline + L-Cysteine (R02743, EC 4.3.2.9). Catalysed by gamma-glutamylcyclotransferase: 105835327, 118644028.
* 5-Oxoproline <=> L-Glutamate. ATP + 5-Oxoproline + 2 H2O <=> ADP + Orthophosphate + L-Glutamate (R00251, EC 3.5.2.9). Catalysed by 5-oxoprolinase (ATP-hydrolysing): 105830384.
* Propanoate <=> Propanoyl-CoA. ATP + Propanoate + CoA <=> AMP + Diphosphate + Propanoyl-CoA (R00925, EC 6.2.1.1, 6.2.1.17). Catalysed by acetyl-CoA synthetase: AcCoAS; propionyl-CoA synthetase: 105836797.
* D-Tagatose 6-phosphate <=> D-Tagatose 1,6-bisphosphate. D-Tagatose 6-phosphate + ATP <=> D-Tagatose 1,6-bisphosphate + ADP (R03236, EC 2.7.1.11). Catalysed by 6-phosphofructokinase 1: Pfk.
* D-Tagatose 6-phosphate <=> D-Tagatose 1,6-bisphosphate. CTP + D-Tagatose 6-phosphate <=> CDP + D-Tagatose 1,6-bisphosphate (R03237, EC 2.7.1.11). Catalysed by 6-phosphofructokinase 1: Pfk.
* D-Tagatose 6-phosphate <=> D-Tagatose 1,6-bisphosphate. UTP + D-Tagatose 6-phosphate <=> UDP + D-Tagatose 1,6-bisphosphate (R03238, EC 2.7.1.11). Catalysed by 6-phosphofructokinase 1: Pfk.
* D-Tagatose 6-phosphate <=> D-Tagatose 1,6-bisphosphate. ITP + D-Tagatose 6-phosphate <=> IDP + D-Tagatose 1,6-bisphosphate (R03239, EC 2.7.1.11). Catalysed by 6-phosphofructokinase 1: Pfk.
* D-myo-Inositol 1,4,5-trisphosphate <=> 1D-myo-Inositol 1,4-bisphosphate. D-myo-Inositol 1,4,5-trisphosphate + H2O <=> 1D-myo-Inositol 1,4-bisphosphate + Orthophosphate (R03394, EC 3.1.3.56). Catalysed by inositol polyphosphate 5-phosphatase INPP5A: 5PtaseI; inositol polyphosphate 5-phosphatase INPP5J/K: 105837470.
* 1D-myo-Inositol 1,4-bisphosphate <=> myo-Inositol 4-phosphate. 1D-myo-Inositol 1,4-bisphosphate + H2O <=> myo-Inositol 4-phosphate + Orthophosphate (R03393, EC 3.1.3.57). Catalysed by inositol polyphosphate 1-phosphatase: Ipp.
* myo-Inositol 4-phosphate <=> myo-Inositol. myo-Inositol 4-phosphate + H2O <=> myo-Inositol + Orthophosphate (R01186, EC 3.1.3.25). Catalysed by myo-inositol-1(or 4)-monophosphatase: 105831043, 105836732, 105836733, 105836734.
* D-myo-Inositol 1,4,5-trisphosphate <=> 1D-myo-Inositol 1,3,4,5-tetrakisphosphate. 1D-myo-Inositol 1,3,4,5-tetrakisphosphate + H2O <=> D-myo-Inositol 1,4,5-trisphosphate + Orthophosphate (R03434, EC 3.1.3.62). Catalysed by multiple inositol-polyphosphate phosphatase / 2,3-bisphosphoglycerate 3-phosphatase: 105834959, 105836913, 105836918, 105836920.
* 1D-myo-Inositol 1,3,4,5-tetrakisphosphate <=> 1D-myo-Inositol 1,3,4-trisphosphate. ATP + 1D-myo-Inositol 1,3,4-trisphosphate <=> ADP + 1D-myo-Inositol 1,3,4,5-tetrakisphosphate (R03428, EC 2.7.1.159). Catalysed by inositol-1,3,4-trisphosphate 5/6-kinase / inositol-tetrakisphosphate 1-kinase: 105840617.
* D-myo-Inositol 1,4,5-trisphosphate <=> 1D-myo-Inositol 1,4,5,6-tetrakisphosphate. ATP + D-myo-Inositol 1,4,5-trisphosphate <=> ADP + 1D-myo-Inositol 1,4,5,6-tetrakisphosphate (R05800, EC 2.7.1.151). Catalysed by inositol-polyphosphate multikinase: 105829000.
* 1D-myo-Inositol 1,4,5,6-tetrakisphosphate <=> 1D-myo-Inositol 1,3,4,5,6-pentakisphosphate. ATP + 1D-myo-Inositol 1,4,5,6-tetrakisphosphate <=> ADP + 1D-myo-Inositol 1,3,4,5,6-pentakisphosphate (R05801, EC 2.7.1.151). Catalysed by inositol-polyphosphate multikinase: 105829000.
* 4-Aminobutyraldehyde <=> 4-Aminobutanoate. 4-Aminobutyraldehyde + NADP+ + H2O <=> 4-Aminobutanoate + NADPH + H+ (R01986, EC 1.2.1.3). Catalysed by aldehyde dehydrogenase (NAD+): 105837342, Aldh; aldehyde dehydrogenase family 7 member A1: Aldh7A1.
* 4-Aminobutyraldehyde <=> 4-Aminobutanoate. 4-Aminobutyraldehyde + NAD+ + H2O <=> 4-Aminobutanoate + NADH + H+ (R02549, EC 1.2.1.3). Catalysed by aldehyde dehydrogenase (NAD+): 105837342, Aldh; aldehyde dehydrogenase family 7 member A1: Aldh7A1.

Name of this pathway: Metabolic pathways - Monomorium pharaonis (pharaoh ant)
KEGG pathway mpha01100
